Microbial metabolism in diverse environments - Marinobacter sp. CP1 (part 1 of 2)
KEGG pathway mari01120
Organism: Marinobacter sp. CP1 (Prokaryotes > Bacteria > other Gammaproteobacteria > Marinobacter)
Derived from the reference map by orthology, which does not show that the pathway is active here.
Only part of this genome's gene assignments is listed here.
Class: Pathway map

## Benzoate degradation, benzoate => catechol / methylbenzoate => methylcatechol (module M00551, complete in this genome)
(1) Benzoate <=> (1R,6S)-1,6-Dihydroxycyclohexa-2,4-diene-1-carboxylate. Benzoate + NADH + H+ + Oxygen <=> (1R,6S)-1,6-Dihydroxycyclohexa-2,4-diene-1-carboxylate + NAD+ (R05621, EC 1.14.12.10). Catalysed by benzoate/toluate 1,2-dioxygenase subunit alpha: ACP86_11985; benzoate/toluate 1,2-dioxygenase subunit beta: ACP86_11990.
(2) (1R,6S)-1,6-Dihydroxycyclohexa-2,4-diene-1-carboxylate <=> Catechol. (1R,6S)-1,6-Dihydroxycyclohexa-2,4-diene-1-carboxylate + NAD+ <=> Catechol + NADH + CO2 + H+ (R00813, EC 1.3.1.25). Catalysed by dihydroxycyclohexadiene carboxylate dehydrogenase: benD (ACP86_12000).
(3) New starting compound: Toluate <=> cis-1,2-Dihydroxy-4-methylcyclohexa-3,5-diene-1-carboxylate. Toluate + Oxygen + NADH + H+ <=> cis-1,2-Dihydroxy-4-methylcyclohexa-3,5-diene-1-carboxylate + NAD+ (R05290, EC 1.14.12.-). Catalysed by benzoate/toluate 1,2-dioxygenase subunit alpha: ACP86_11985; benzoate/toluate 1,2-dioxygenase subunit beta: ACP86_11990.
(4) cis-1,2-Dihydroxy-4-methylcyclohexa-3,5-diene-1-carboxylate <=> 4-Methylcatechol. cis-1,2-Dihydroxy-4-methylcyclohexa-3,5-diene-1-carboxylate + NAD+ <=> 4-Methylcatechol + CO2 + NADH + H+ (R05292, EC 1.3.1.67). Catalysed by dihydroxycyclohexadiene carboxylate dehydrogenase: benD.
(5) New starting compound: o-Toluate <=> 1,2-Dihydroxy-6-methylcyclohexa-3,5-dienecarboxylate. o-Toluate + Oxygen + NADH + H+ <=> 1,2-Dihydroxy-6-methylcyclohexa-3,5-dienecarboxylate + NAD+ (R05428, EC 1.14.12.-). Catalysed by benzoate/toluate 1,2-dioxygenase subunit alpha: ACP86_11985; benzoate/toluate 1,2-dioxygenase subunit beta: ACP86_11990.
(6) 1,2-Dihydroxy-6-methylcyclohexa-3,5-dienecarboxylate <=> 2,3-Dihydroxytoluene. 1,2-Dihydroxy-6-methylcyclohexa-3,5-dienecarboxylate + NAD+ <=> 2,3-Dihydroxytoluene + NADH + CO2 + H+ (R05314, EC 1.3.1.68). Catalysed by dihydroxycyclohexadiene carboxylate dehydrogenase: benD.
(7) New starting compound: m-Methylbenzoate <=> 1,6-Dihydroxy-5-methylcyclohexa-2,4-dienecarboxylate. m-Methylbenzoate + NADH + Oxygen + H+ <=> 1,6-Dihydroxy-5-methylcyclohexa-2,4-dienecarboxylate + NAD+ (R05665, EC 1.14.12.-). Catalysed by benzoate/toluate 1,2-dioxygenase subunit alpha: ACP86_11985; benzoate/toluate 1,2-dioxygenase subunit beta: ACP86_11990.
(8) 1,6-Dihydroxy-5-methylcyclohexa-2,4-dienecarboxylate <=> 2,3-Dihydroxytoluene. 1,6-Dihydroxy-5-methylcyclohexa-2,4-dienecarboxylate + NAD+ <=> 2,3-Dihydroxytoluene + CO2 + NADH + H+ (R05309, EC 1.3.1.-). Catalysed by dihydroxycyclohexadiene carboxylate dehydrogenase: benD.

## Methylcitrate cycle (module M00982, complete in this genome)
(1) Oxaloacetate + Propanoyl-CoA <=> 2-Methylcitrate. 2-Methylcitrate + CoA <=> Propanoyl-CoA + Oxaloacetate + H2O (R00931, EC 2.3.3.5). Catalysed by 2-methylcitrate synthase: ACP86_00160.
(2) 2-Methylcitrate <=> 2-Methyl-trans-aconitate. 2-Methylcitrate <=> 2-Methyl-trans-aconitate + H2O (R11263, EC 4.2.1.117). Catalysed by 2-methylcitrate dehydratase (2-methyl-trans-aconitate forming): ACP86_00155.
(3) 2-Methyl-trans-aconitate <=> (Z)-But-2-ene-1,2,3-tricarboxylate (R11264, EC 5.3.3.-). Catalysed by 2-methylaconitate isomerase: ACP86_00150.
* Alternative to steps 2-3: 2-Methylcitrate <=> (Z)-But-2-ene-1,2,3-tricarboxylate. 2-Methylcitrate <=> (Z)-But-2-ene-1,2,3-tricarboxylate + H2O (R04424, EC 4.2.1.79). Catalysed by 2-methylcitrate dehydratase: prpD (ACP86_00130).
(4) (Z)-But-2-ene-1,2,3-tricarboxylate <=> (2S,3R)-3-Hydroxybutane-1,2,3-tricarboxylate. (2S,3R)-3-Hydroxybutane-1,2,3-tricarboxylate <=> (Z)-But-2-ene-1,2,3-tricarboxylate + H2O (R04425, EC 4.2.1.99). Catalysed by aconitate hydratase 2 / 2-methylisocitrate dehydratase: ACP86_01175; aconitate hydratase A / 2-methylisocitrate dehydratase: ACP86_07690.
(5) (2S,3R)-3-Hydroxybutane-1,2,3-tricarboxylate <=> Succinate. (2S,3R)-3-Hydroxybutane-1,2,3-tricarboxylate <=> Pyruvate + Succinate (R00409, EC 4.1.3.30). Catalysed by isocitrate/methylisocitrate lyase: ACP86_06710; methylisocitrate lyase: prpB (ACP86_00165).
(6) Succinate <=> Fumarate. Quinone + Succinate <=> Hydroquinone + Fumarate (R02164, EC 1.3.5.1). Catalysed by succinate dehydrogenase flavoprotein subunit: sdhA (ACP86_18605); succinate dehydrogenase iron-sulfur subunit: sdhB (ACP86_18610).
(7) Fumarate <=> (S)-Malate. (S)-Malate <=> Fumarate + H2O (R01082, EC 4.2.1.2). Catalysed by fumarate hydratase, class I: ACP86_16570; fumarate hydratase, class II: aspA (ACP86_06250).
(8) (S)-Malate <=> Oxaloacetate. (S)-Malate + Quinone <=> Oxaloacetate + Hydroquinone (R00361, EC 1.1.5.4). Catalysed by malate dehydrogenase (quinone): ACP86_06195, ACP86_20810.

## Ectoine biosynthesis, aspartate => ectoine (module M00033, complete in this genome)
(1) L-Aspartate <=> 4-Phospho-L-aspartate. ATP + L-Aspartate <=> ADP + 4-Phospho-L-aspartate (R00480, EC 2.7.2.4). Catalysed by aspartate kinase: ACP86_10005, ACP86_17605.
(2) 4-Phospho-L-aspartate <=> L-Aspartate 4-semialdehyde. L-Aspartate 4-semialdehyde + Orthophosphate + NADP+ <=> 4-Phospho-L-aspartate + NADPH + H+ (R02291, EC 1.2.1.11). Catalysed by aspartate-semialdehyde dehydrogenase: ACP86_21540.
(3) L-Aspartate 4-semialdehyde <=> L-2,4-Diaminobutanoate. L-Glutamate + L-Aspartate 4-semialdehyde <=> 2-Oxoglutarate + L-2,4-Diaminobutanoate (R06977, EC 2.6.1.76). Catalysed by diaminobutyrate-2-oxoglutarate transaminase: ACP86_10000.
(4) L-2,4-Diaminobutanoate <=> N(gamma)-Acetyldiaminobutyrate. L-2,4-Diaminobutanoate + Acetyl-CoA <=> N(gamma)-Acetyldiaminobutyrate + CoA (R06978, EC 2.3.1.178). Catalysed by L-2,4-diaminobutyric acid acetyltransferase: ACP86_09995.
(5) N(gamma)-Acetyldiaminobutyrate <=> Ectoine. N(gamma)-Acetyldiaminobutyrate <=> H2O + Ectoine (R06979, EC 4.2.1.108). Catalysed by L-ectoine synthase: ectC (ACP86_09670), ectC (ACP86_19985), ectC (ACP86_20415).

## Pentose phosphate pathway, non-oxidative phase, fructose-6P => ribose-5P (module M00007, complete in this genome)
(1) D-Fructose 6-phosphate + D-Glyceraldehyde 3-phosphate <=> D-Erythrose 4-phosphate + D-Xylulose 5-phosphate (R01067, EC 2.2.1.1). Catalysed by transketolase: ACP86_04760.
(2) D-Erythrose 4-phosphate + D-Fructose 6-phosphate <=> Sedoheptulose 7-phosphate + D-Glyceraldehyde 3-phosphate. Sedoheptulose 7-phosphate + D-Glyceraldehyde 3-phosphate <=> D-Erythrose 4-phosphate + D-Fructose 6-phosphate (R08575, EC 2.2.1.2). Catalysed by transaldolase: ACP86_01375.
(3) Sedoheptulose 7-phosphate + D-Glyceraldehyde 3-phosphate <=> D-Ribose 5-phosphate + D-Xylulose 5-phosphate (R01641, EC 2.2.1.1). Catalysed by transketolase: ACP86_04760.
(4) D-Xylulose 5-phosphate <=> D-Ribulose 5-phosphate. D-Ribulose 5-phosphate <=> D-Xylulose 5-phosphate (R01529, EC 5.1.3.1). Catalysed by ribulose-phosphate 3-epimerase: ACP86_06950.
(5) D-Ribulose 5-phosphate <=> D-Ribose 5-phosphate. D-Ribose 5-phosphate <=> D-Ribulose 5-phosphate (R01056, EC 5.3.1.6). Catalysed by ribose 5-phosphate isomerase A: ACP86_06610.

## Entner-Doudoroff pathway, glucose-6P => glyceraldehyde-3P + pyruvate (module M00008, complete in this genome)
(1) beta-D-Glucose 6-phosphate <=> D-Glucono-1,5-lactone 6-phosphate. beta-D-Glucose 6-phosphate + NADP+ <=> D-Glucono-1,5-lactone 6-phosphate + NADPH + H+ (R02736, EC 1.1.1.363, 1.1.1.49). Catalysed by glucose-6-phosphate 1-dehydrogenase: ACP86_01035.
(2) D-Glucono-1,5-lactone 6-phosphate <=> 6-Phospho-D-gluconate. D-Glucono-1,5-lactone 6-phosphate + H2O <=> 6-Phospho-D-gluconate (R02035, EC 3.1.1.31). Catalysed by 6-phosphogluconolactonase: ACP86_01030.
(3) 6-Phospho-D-gluconate <=> 2-Dehydro-3-deoxy-6-phospho-D-gluconate. 6-Phospho-D-gluconate <=> 2-Dehydro-3-deoxy-6-phospho-D-gluconate + H2O (R02036, EC 4.2.1.12). Catalysed by phosphogluconate dehydratase: ACP86_01010.
(4) 2-Dehydro-3-deoxy-6-phospho-D-gluconate <=> D-Glyceraldehyde 3-phosphate + Pyruvate (R05605, EC 4.1.2.14). Catalysed by 2-dehydro-3-deoxyphosphogluconate aldolase / (4S)-4-hydroxy-2-oxoglutarate aldolase: ACP86_01025.

## Catechol ortho-cleavage, catechol => 3-oxoadipate (module M00568, complete in this genome)
(1) Catechol <=> cis,cis-Muconate. Catechol + Oxygen <=> cis,cis-Muconate (R00817, EC 1.13.11.1). Catalysed by catechol 1,2-dioxygenase: ACP86_11980.
(2) cis,cis-Muconate <=> (S)-5-Oxo-2,5-dihydrofuran-2-acetate (R06989, EC 5.5.1.1). Catalysed by muconate cycloisomerase: ACP86_11970.
(3) (S)-5-Oxo-2,5-dihydrofuran-2-acetate <=> 2-Oxo-2,3-dihydrofuran-5-acetate (R06990, EC 5.3.3.4). Catalysed by muconolactone D-isomerase: ACP86_11975.
(4) 2-Oxo-2,3-dihydrofuran-5-acetate <=> 3-Oxoadipate. 2-Oxo-2,3-dihydrofuran-5-acetate + H2O <=> 3-Oxoadipate (R02991, EC 3.1.1.24). Catalysed by 3-oxoadipate enol-lactonase: ACP86_11940.

## Dissimilatory nitrate reduction, nitrate => ammonia (module M00530, complete in this genome)
(1) Nitrate <=> Nitrite. Nitrite + Acceptor + H2O <=> Nitrate + Reduced acceptor (R00798, EC 1.7.99.-). Catalysed by nitrate reductase / nitrite oxidoreductase, alpha subunit: narZ (ACP86_05060); nitrate reductase / nitrite oxidoreductase, beta subunit: narH (ACP86_05055); assimilatory nitrate reductase catalytic subunit: ACP86_10150; nitrate reductase gamma subunit: ACP86_05045. Alternatively: Nitrate + Hydroquinone <=> Nitrite + Quinone + H2O (R09497, EC 1.7.5.1). Catalysed by nitrate reductase / nitrite oxidoreductase, alpha subunit: narZ; nitrate reductase / nitrite oxidoreductase, beta subunit: narH; nitrate reductase gamma subunit: ACP86_05045.
(2) Nitrite <=> Ammonia. Ammonia + 3 NAD+ + 2 H2O <=> Nitrite + 3 NADH + 3 H+ (R00787, EC 1.7.1.15, 1.7.1.4). Catalysed by nitrite reductase (NADH) large subunit: ACP86_10120; nitrite reductase (NADH) small subunit: ACP86_10115; nitrite reductase [NAD(P)H] large subunit: ACP86_10125.

## Phosphate acetyltransferase-acetate kinase pathway, acetyl-CoA => acetate (module M00579, complete in this genome)
(1) Acetyl-CoA <=> Acetyl phosphate. Acetyl-CoA + Orthophosphate <=> CoA + Acetyl phosphate (R00230, EC 2.3.1.8). Catalysed by phosphate acetyltransferase: ACP86_18500.
(2) Acetyl phosphate <=> Acetate. ATP + Acetate <=> ADP + Acetyl phosphate (R00315, EC 2.7.2.1). Catalysed by acetate kinase: ACP86_18505.

## Reductive pentose phosphate cycle (Calvin cycle) (module M00165, partly present)
(1) CO2 + D-Ribulose 1,5-bisphosphate <=> 3-Phospho-D-glycerate. Reaction R00024.
(2) 3-Phospho-D-glycerate <=> 3-Phospho-D-glyceroyl phosphate. ATP + 3-Phospho-D-glycerate <=> ADP + 3-Phospho-D-glyceroyl phosphate (R01512, EC 2.7.2.3). Catalysed by phosphoglycerate kinase: ACP86_04750.
(3) 3-Phospho-D-glyceroyl phosphate <=> D-Glyceraldehyde 3-phosphate. D-Glyceraldehyde 3-phosphate + Orthophosphate + NAD+ <=> 3-Phospho-D-glyceroyl phosphate + NADH + H+ (R01061, EC 1.2.1.12, 1.2.1.59). Catalysed by glyceraldehyde 3-phosphate dehydrogenase (phosphorylating): gapA (ACP86_01015), ACP86_01440; glyceraldehyde-3-phosphate dehydrogenase (NAD(P)+) (phosphorylating): ACP86_11820. Alternatively: D-Glyceraldehyde 3-phosphate + Orthophosphate + NADP+ <=> 3-Phospho-D-glyceroyl phosphate + NADPH + H+ (R01063, EC 1.2.1.59). Catalysed by glyceraldehyde-3-phosphate dehydrogenase (NAD(P)+) (phosphorylating): ACP86_11820.
(4) D-Glyceraldehyde 3-phosphate <=> Glycerone phosphate (R01015, EC 5.3.1.1). Catalysed by triosephosphate isomerase (TIM): ACP86_00920, ACP86_05860.
(5) D-Glyceraldehyde 3-phosphate + Glycerone phosphate <=> D-Fructose 1,6-bisphosphate. D-Fructose 1,6-bisphosphate <=> Glycerone phosphate + D-Glyceraldehyde 3-phosphate (R01068, EC 4.1.2.13). Catalysed by fructose-bisphosphate aldolase, class I: ACP86_18010; fructose-bisphosphate aldolase, class II: ACP86_04745.
(6) D-Fructose 1,6-bisphosphate <=> D-Fructose 6-phosphate. Reaction R00762.
(7) D-Fructose 6-phosphate + D-Glyceraldehyde 3-phosphate <=> D-Erythrose 4-phosphate + D-Xylulose 5-phosphate. Reaction R01067 (ACP86_04760), as in step 1 of module M00007.
(8) D-Erythrose 4-phosphate + Glycerone phosphate <=> Sedoheptulose 1,7-bisphosphate. Sedoheptulose 1,7-bisphosphate <=> Glycerone phosphate + D-Erythrose 4-phosphate (R01829, EC 4.1.2.13). Catalysed by fructose-bisphosphate aldolase, class I: ACP86_18010; fructose-bisphosphate aldolase, class II: ACP86_04745.
(9) From the product of step 7: D-Erythrose 4-phosphate + D-Fructose 6-phosphate <=> Sedoheptulose 7-phosphate + D-Glyceraldehyde 3-phosphate. Reaction R08575 (ACP86_01375), as in step 2 of module M00007.
(10) From the product of step 8: Sedoheptulose 1,7-bisphosphate <=> Sedoheptulose 7-phosphate. Reaction R01845.
(11) Sedoheptulose 7-phosphate + D-Glyceraldehyde 3-phosphate <=> D-Ribose 5-phosphate + D-Xylulose 5-phosphate. Reaction R01641 (ACP86_04760), as in step 3 of module M00007.
(12) D-Ribose 5-phosphate <=> D-Ribulose 5-phosphate. Reaction R01056 (ACP86_06610), as in step 5 of module M00007.
(13) From the product of step 11: D-Xylulose 5-phosphate <=> D-Ribulose 5-phosphate. Reaction R01529 (ACP86_06950), as in step 4 of module M00007.
(14) D-Ribulose 5-phosphate <=> D-Ribulose 1,5-bisphosphate. ATP + D-Ribulose 5-phosphate <=> ADP + D-Ribulose 1,5-bisphosphate (R01523, EC 2.7.1.19). Catalysed by phosphoribulokinase: ACP86_07075.

## Reductive citrate cycle (Arnon-Buchanan cycle) (module M00173, partly present)
(1) Acetyl-CoA <=> Pyruvate. 2 Reduced ferredoxin + Acetyl-CoA + CO2 + 2 H+ <=> 2 Oxidized ferredoxin + Pyruvate + CoA (R01196, EC 1.2.7.1). Catalysed by pyruvate-ferredoxin/flavodoxin oxidoreductase: ACP86_07485. Alternatively: Pyruvate + CoA + Oxidized flavodoxin <=> Acetyl-CoA + CO2 + Reduced flavodoxin (R10866, EC 1.2.8.1). Catalysed by pyruvate-ferredoxin/flavodoxin oxidoreductase: ACP86_07485.
(2) Pyruvate <=> Phosphoenolpyruvate. ATP + Pyruvate + H2O <=> AMP + Phosphoenolpyruvate + Orthophosphate (R00199, EC 2.7.9.2). Catalysed by pyruvate, water dikinase: ACP86_01300.
(3) Phosphoenolpyruvate <=> Oxaloacetate. Orthophosphate + Oxaloacetate <=> H2O + Phosphoenolpyruvate + CO2 (R00345, EC 4.1.1.31). Catalysed by phosphoenolpyruvate carboxylase: ACP86_15095.
* Alternative to steps 2-3: Pyruvate <=> Oxaloacetate. ATP + Pyruvate + HCO3- <=> ADP + Orthophosphate + Oxaloacetate (R00344, EC 6.4.1.1). Catalysed by pyruvate carboxylase subunit A: ACP86_10415; pyruvate carboxylase subunit B: ACP86_10420.
(4) Oxaloacetate <=> (S)-Malate. Reaction R00342.
(5) (S)-Malate <=> Fumarate. Reaction R01082 (ACP86_16570, aspA), as in step 7 of module M00982.
(6) Fumarate <=> Succinate. Reaction R02164 (sdhA, sdhB), as in step 6 of module M00982.
(7) Succinate <=> Succinyl-CoA. ATP + Succinate + CoA <=> ADP + Orthophosphate + Succinyl-CoA (R00405, EC 6.2.1.5). Catalysed by succinyl-CoA synthetase alpha subunit: ACP86_18635; succinyl-CoA synthetase beta subunit: sucC (ACP86_18630).
(8) Succinyl-CoA <=> 2-Oxoglutarate. Reaction R01197.
(9) 2-Oxoglutarate <=> Isocitrate. Isocitrate + NADP+ <=> 2-Oxoglutarate + CO2 + NADPH + H+ (R00267, EC 1.1.1.42). Catalysed by isocitrate dehydrogenase: ACP86_09730, ACP86_20815.
(10) Isocitrate <=> cis-Aconitate. Isocitrate <=> cis-Aconitate + H2O (R01900, EC 4.2.1.3). Catalysed by aconitate hydratase: ACP86_07690; aconitate hydratase 2 / 2-methylisocitrate dehydratase: ACP86_01175.
(11) cis-Aconitate <=> Citrate. Citrate <=> cis-Aconitate + H2O (R01325, EC 4.2.1.3). Catalysed by aconitate hydratase: ACP86_07690; aconitate hydratase 2 / 2-methylisocitrate dehydratase: ACP86_01175.
(12) Citrate <=> (3S)-Citryl-CoA. Reaction R01322.
(13) (3S)-Citryl-CoA <=> Oxaloacetate + Acetyl-CoA. Reaction R00354.

## Pentose phosphate pathway (Pentose phosphate cycle) (module M00004, partly present)
(1) beta-D-Glucose 6-phosphate <=> D-Glucono-1,5-lactone 6-phosphate. Reaction R02736 (ACP86_01035), as in step 1 of module M00008. Alternatively: beta-D-Glucose 6-phosphate + NAD+ <=> D-Glucono-1,5-lactone 6-phosphate + NADH + H+ (R10907, EC 1.1.1.363). Catalysed by glucose-6-phosphate 1-dehydrogenase: ACP86_01035.
(2) D-Glucono-1,5-lactone 6-phosphate <=> 6-Phospho-D-gluconate. Reaction R02035 (ACP86_01030), as in step 2 of module M00008.
(3) 6-Phospho-D-gluconate <=> D-Ribulose 5-phosphate. Reaction R01528 or R10221.
(4) D-Ribulose 5-phosphate <=> D-Xylulose 5-phosphate. Reaction R01529 (ACP86_06950), as in step 4 of module M00007.
(5) From the product of step 3: D-Ribulose 5-phosphate <=> D-Ribose 5-phosphate. Reaction R01056 (ACP86_06610), as in step 5 of module M00007.
(6) D-Ribose 5-phosphate + D-Xylulose 5-phosphate <=> Sedoheptulose 7-phosphate + D-Glyceraldehyde 3-phosphate. Reaction R01641 (ACP86_04760), as in step 3 of module M00007.
(7) Sedoheptulose 7-phosphate + D-Glyceraldehyde 3-phosphate <=> D-Erythrose 4-phosphate + D-Fructose 6-phosphate. Reaction R08575 (ACP86_01375), as in step 2 of module M00007.
(8) D-Erythrose 4-phosphate + D-Xylulose 5-phosphate <=> D-Fructose 6-phosphate + D-Glyceraldehyde 3-phosphate. Reaction R01067 (ACP86_04760), as in step 1 of module M00007.
(9) D-Fructose 6-phosphate <=> alpha-D-Glucose 6-phosphate. alpha-D-Glucose 6-phosphate <=> D-Fructose 6-phosphate (R13199, EC 5.3.1.9). Catalysed by glucose-6-phosphate isomerase: ACP86_12745.
(10) alpha-D-Glucose 6-phosphate <=> beta-D-Glucose 6-phosphate (R02739, EC 5.1.3.15, 5.3.1.9). Catalysed by glucose-6-phosphate 1-epimerase: ACP86_21805; glucose-6-phosphate isomerase: ACP86_12745.

## Phenylacetate degradation, phenylaxetate => acetyl-CoA/succinyl-CoA (module M00878, partly present)
(1) Phenylacetic acid <=> Phenylacetyl-CoA. ATP + Phenylacetic acid + CoA <=> AMP + Diphosphate + Phenylacetyl-CoA (R02539, EC 6.2.1.30). Catalysed by phenylacetate-CoA ligase: ACP86_03695.
(2) Phenylacetyl-CoA <=> 2-(1,2-Epoxy-1,2-dihydrophenyl)acetyl-CoA. Phenylacetyl-CoA + Oxygen + NADPH + H+ <=> 2-(1,2-Epoxy-1,2-dihydrophenyl)acetyl-CoA + H2O + NADP+ (R09838, EC 1.14.13.149). Catalysed by ring-1,2-phenylacetyl-CoA epoxidase subunit PaaA: ACP86_03700; ring-1,2-phenylacetyl-CoA epoxidase subunit PaaB: paaB (ACP86_03705); ring-1,2-phenylacetyl-CoA epoxidase subunit PaaC: ACP86_03710; ring-1,2-phenylacetyl-CoA epoxidase subunit PaaD: ACP86_03715.
(3) 2-(1,2-Epoxy-1,2-dihydrophenyl)acetyl-CoA <=> 2-Oxepin-2(3H)-ylideneacetyl-CoA (R09837, EC 5.3.3.18). Catalysed by 2-(1,2-epoxy-1,2-dihydrophenyl)acetyl-CoA isomerase: ACP86_03675, ACP86_11005, ACP86_19430, ACP86_19440.
(4) 2-Oxepin-2(3H)-ylideneacetyl-CoA <=> 3-Oxo-5,6-dehydrosuberyl-CoA semialdehyde. 2-Oxepin-2(3H)-ylideneacetyl-CoA + H2O <=> 3-Oxo-5,6-dehydrosuberyl-CoA semialdehyde (R09836, EC 3.3.2.12). Catalysed by oxepin-CoA hydrolase / 3-oxo-5,6-dehydrosuberyl-CoA semialdehyde dehydrogenase: ACP86_03725.
(5) 3-Oxo-5,6-dehydrosuberyl-CoA semialdehyde <=> 3-Oxo-5,6-dehydrosuberyl-CoA. 3-Oxo-5,6-dehydrosuberyl-CoA semialdehyde + NADP+ + H2O <=> 3-Oxo-5,6-dehydrosuberyl-CoA + NADPH + H+ (R09820, EC 1.2.1.91). Catalysed by oxepin-CoA hydrolase / 3-oxo-5,6-dehydrosuberyl-CoA semialdehyde dehydrogenase: ACP86_03725.
(6) 3-Oxo-5,6-dehydrosuberyl-CoA <=> 5-Carboxy-2-pentenoyl-CoA. 3-Oxo-5,6-dehydrosuberyl-CoA + CoA <=> 5-Carboxy-2-pentenoyl-CoA + Acetyl-CoA (R09839, EC 2.3.1.223). Catalysed by 2-(1,2-epoxy-1,2-dihydrophenyl)acetyl-CoA isomerase: ACP86_03675, ACP86_11005, ACP86_19430, ACP86_19440.
(7) 5-Carboxy-2-pentenoyl-CoA <=> (3S)-3-Hydroxyadipyl-CoA. 5-Carboxy-2-pentenoyl-CoA + H2O <=> (3S)-3-Hydroxyadipyl-CoA (R06942, EC 4.2.1.17). Catalysed by enoyl-CoA hydratase: ACP86_11285, ACP86_20295; 3-hydroxyacyl-CoA dehydrogenase / enoyl-CoA hydratase / 3-hydroxybutyryl-CoA epimerase: ACP86_17150; 3-hydroxyacyl-CoA dehydrogenase / enoyl-CoA hydratase / 3-hydroxybutyryl-CoA epimerase / enoyl-CoA isomerase: fadB (ACP86_18570).
(8) (3S)-3-Hydroxyadipyl-CoA <=> 3-Oxoadipyl-CoA. (3S)-3-Hydroxyadipyl-CoA + NAD+ <=> 3-Oxoadipyl-CoA + NADH + H+ (R06941, EC 1.1.1.157, 1.1.1.35). Catalysed by 3-hydroxybutyryl-CoA dehydrogenase: ACP86_03680; 3-hydroxyacyl-CoA dehydrogenase / enoyl-CoA hydratase / 3-hydroxybutyryl-CoA epimerase: ACP86_17150; 3-hydroxyacyl-CoA dehydrogenase / enoyl-CoA hydratase / 3-hydroxybutyryl-CoA epimerase / enoyl-CoA isomerase: fadB.
(9) 3-Oxoadipyl-CoA <=> Succinyl-CoA. Succinyl-CoA + Acetyl-CoA <=> CoA + 3-Oxoadipyl-CoA (R00829, EC 2.3.1.16, 2.3.1.174). Catalysed by acetyl-CoA acyltransferase: fadA (ACP86_18575); 3-oxoadipyl-CoA thiolase: ACP86_03690, ACP86_11945.

## Assimilatory sulfate reduction, sulfate => H2S (module M00176, partly present)
(1) Sulfate <=> Adenylyl sulfate. ATP + Sulfate <=> Diphosphate + Adenylyl sulfate (R00529, EC 2.7.7.4). Catalysed by sulfate adenylyltransferase subunit 1: ACP86_02260, ACP86_02680; sulfate adenylyltransferase subunit 2: ACP86_02265, ACP86_02675.
(2) Adenylyl sulfate <=> 3'-Phosphoadenylyl sulfate. ATP + Adenylyl sulfate <=> ADP + 3'-Phosphoadenylyl sulfate (R00509, EC 2.7.1.25). Catalysed by adenylylsulfate kinase: ACP86_02250.
(3) 3'-Phosphoadenylyl sulfate <=> Sulfite. Thioredoxin + 3'-Phosphoadenylyl sulfate <=> Thioredoxin disulfide + Sulfite + Adenosine 3',5'-bisphosphate (R02021, EC 1.8.4.8). Catalysed by phosphoadenosine phosphosulfate reductase: ACP86_21640.
(4) Sulfite <=> Hydrogen sulfide. Hydrogen sulfide + 3 NADP+ + 3 H2O <=> Sulfite + 3 NADPH + 3 H+ (R00858, EC 1.8.1.2). Catalysed by sulfite reductase (NADPH) hemoprotein beta-component: ACP86_21360.

## Benzoate degradation, cyclohexanecarboxylic acid =>pimeloyl-CoA (module M00540, partly present)
(1) Cyclohexane-1-carboxylate <=> Cyclohexane-1-carbonyl-CoA. Cyclohexane-1-carboxylate + CoA + ATP <=> Cyclohexane-1-carbonyl-CoA + AMP + Diphosphate (R05620, EC 6.2.1.-). Catalysed by cyclohexanecarboxylate-CoA ligase: ACP86_11280, ACP86_20290.
(2) Cyclohexane-1-carbonyl-CoA <=> Cyclohex-1-ene-1-carbonyl-CoA. Cyclohexane-1-carbonyl-CoA + Acceptor <=> Cyclohex-1-ene-1-carbonyl-CoA + Reduced acceptor (R05619, EC 1.3.-.-). Catalysed by cyclohexanecarboxyl-CoA dehydrogenase: ACP86_11265, ACP86_20275.
(3) Cyclohex-1-ene-1-carbonyl-CoA <=> 2-Hydroxycyclohexane-1-carbonyl-CoA. Reaction R05600.
(4) 2-Hydroxycyclohexane-1-carbonyl-CoA <=> 2-Oxocyclohexane-1-carbonyl-CoA. Reaction R05582.
(5) 2-Oxocyclohexane-1-carbonyl-CoA <=> Pimeloyl-CoA. 2-Oxocyclohexane-1-carbonyl-CoA + H2O <=> Pimeloyl-CoA (R05592, EC 3.1.2.-). Catalysed by 2-ketocyclohexanecarboxyl-CoA hydrolase: ACP86_11270, ACP86_20280.

## Dimethylsulfoniopropionate (DMSP) degradation, demethylation pathway, DMSP => methanethiol (module M00990, partly present)
(1) S,S-Dimethyl-beta-propiothetin <=> 3-(Methylthio)propanoate. Reaction R10333.
(2) 3-(Methylthio)propanoate <=> 3-(Methylthio)propanoyl-CoA. ATP + 3-(Methylthio)propanoate + CoA <=> AMP + Diphosphate + 3-(Methylthio)propanoyl-CoA (R10820, EC 6.2.1.44). Catalysed by 3-(methylthio)propionyl---CoA ligase: ACP86_16155.
(3) 3-(Methylthio)propanoyl-CoA <=> 3-(Methylthio)acryloyl-CoA. 3-(Methylthio)propanoyl-CoA + Acceptor <=> 3-(Methylthio)acryloyl-CoA + Reduced acceptor (R11130, EC 1.3.99.41). Catalysed by 3-(methylsulfanyl)propanoyl-CoA dehydrogenase: ACP86_02755, ACP86_02760, ACP86_09075.
(4) 3-(Methylthio)acryloyl-CoA <=> Methanethiol + Acetaldehyde. Reaction R10936.

## Further reactions
* Acetyl-CoA <=> Malonyl-CoA. ATP + Acetyl-CoA + HCO3- <=> ADP + Orthophosphate + Malonyl-CoA (R00742, EC 6.4.1.2). Catalysed by acetyl-CoA carboxylase, biotin carboxylase subunit: ACP86_06650; acetyl-CoA carboxylase carboxyl transferase subunit alpha: ACP86_17360; acetyl-CoA carboxylase carboxyl transferase subunit beta: ACP86_21510; acetyl-CoA carboxylase biotin carboxyl carrier protein: ACP86_06645.
* 3-Hydroxypropionyl-CoA <=> Propenoyl-CoA. 3-Hydroxypropionyl-CoA <=> Propenoyl-CoA + H2O (R03045, EC 4.2.1.17). Catalysed by enoyl-CoA hydratase: ACP86_11285, ACP86_20295; 3-hydroxyacyl-CoA dehydrogenase / enoyl-CoA hydratase / 3-hydroxybutyryl-CoA epimerase: ACP86_17150; 3-hydroxyacyl-CoA dehydrogenase / enoyl-CoA hydratase / 3-hydroxybutyryl-CoA epimerase / enoyl-CoA isomerase: fadB.
* Propenoyl-CoA <=> Propanoyl-CoA. Propanoyl-CoA + NADP+ <=> Propenoyl-CoA + NADPH + H+ (R00919, EC 1.3.1.-). Catalysed by acrylyl-CoA reductase (NADPH): ACP86_06335, ACP86_21370.
* 2-Methylfumaryl-CoA <=> 3-Methylfumaryl-CoA (R09283, EC 5.4.1.3). Catalysed by 2-methylfumaryl-CoA isomerase: ACP86_19420.
* Crotonoyl-CoA <=> (S)-3-Hydroxybutanoyl-CoA. (S)-3-Hydroxybutanoyl-CoA <=> Crotonoyl-CoA + H2O (R03026, EC 4.2.1.17). Catalysed by enoyl-CoA hydratase: ACP86_11285, ACP86_20295; 3-hydroxyacyl-CoA dehydrogenase / enoyl-CoA hydratase / 3-hydroxybutyryl-CoA epimerase: ACP86_17150; 3-hydroxyacyl-CoA dehydrogenase / enoyl-CoA hydratase / 3-hydroxybutyryl-CoA epimerase / enoyl-CoA isomerase: fadB.
* (S)-3-Hydroxybutanoyl-CoA <=> Acetoacetyl-CoA. (S)-3-Hydroxybutanoyl-CoA + NAD+ <=> Acetoacetyl-CoA + NADH + H+ (R01975, EC 1.1.1.35). Catalysed by 3-hydroxyacyl-CoA dehydrogenase / enoyl-CoA hydratase / 3-hydroxybutyryl-CoA epimerase: ACP86_17150; 3-hydroxyacyl-CoA dehydrogenase / enoyl-CoA hydratase / 3-hydroxybutyryl-CoA epimerase / enoyl-CoA isomerase: fadB; 3-hydroxyacyl-CoA dehydrogenase: ACP86_10450.
* Acetoacetyl-CoA <=> Acetyl-CoA. 2 Acetyl-CoA <=> CoA + Acetoacetyl-CoA (R00238, EC 2.3.1.16, 2.3.1.9). Catalysed by acetyl-CoA C-acetyltransferase: ACP86_01895, ACP86_02480, ACP86_05370, ACP86_10455, ACP86_16015, ACP86_17155, ACP86_19400, ACP86_19590; acetyl-CoA acyltransferase: fadA.
* Acetoacetyl-CoA <=> (R)-3-Hydroxybutanoyl-CoA. (R)-3-Hydroxybutanoyl-CoA + NADP+ <=> Acetoacetyl-CoA + NADPH + H+ (R01977, EC 1.1.1.36). Catalysed by acetoacetyl-CoA reductase: ACP86_04210.
* (R)-3-Hydroxybutanoyl-CoA <=> Crotonoyl-CoA. (R)-3-Hydroxybutanoyl-CoA <=> Crotonoyl-CoA + H2O (R03027, EC 4.2.1.55). Catalysed by 3-hydroxybutyryl-CoA dehydratase: ACP86_15375.
* (2S)-Methylsuccinyl-CoA <=> 2-Methylfumaryl-CoA. (2S)-Methylsuccinyl-CoA + Electron-transferring flavoprotein <=> 2-Methylfumaryl-CoA + Reduced electron-transferring flavoprotein (R09293, EC 1.3.8.12). Catalysed by (2S)-methylsuccinyl-CoA dehydrogenase: ACP86_19405.
* Oxaloacetate + Acetyl-CoA <=> Citrate. Citrate + CoA <=> Acetyl-CoA + H2O + Oxaloacetate (R00351, EC 2.3.3.1, 2.3.3.5). Catalysed by citrate synthase: gltA (ACP86_18590); 2-methylcitrate synthase: ACP86_00160.
* Isocitrate <=> Oxalosuccinate. Isocitrate + NADP+ <=> Oxalosuccinate + NADPH + H+ (R01899, EC 1.1.1.42). Catalysed by isocitrate dehydrogenase: ACP86_09730, ACP86_20815.
* Oxalosuccinate <=> 2-Oxoglutarate. Oxalosuccinate <=> 2-Oxoglutarate + CO2 (R00268, EC 1.1.1.42). Catalysed by isocitrate dehydrogenase: ACP86_09730, ACP86_20815.
* 2-Oxoglutarate <=> L-Glutamate. L-Glutamate + NADP+ + H2O <=> 2-Oxoglutarate + Ammonia + NADPH + H+ (R00248, EC 1.4.1.13, 1.4.1.4). Catalysed by glutamate dehydrogenase (NADP+): ACP86_11335; glutamate synthase (NADPH) large chain: gltB (ACP86_13515); glutamate synthase (NADPH) small chain: ACP86_13520.
* 5-Aminopentanoate <=> 5-Oxopentanoate. 5-Aminopentanoate + 2-Oxoglutarate <=> 5-Oxopentanoate + L-Glutamate (R02274, EC 2.6.1.48). Catalysed by 4-aminobutyrate aminotransferase / (S)-3-amino-2-methylpropionate transaminase / 5-aminovalerate transaminase: ACP86_09135.
* 5-Oxopentanoate <=> Glutarate. 5-Oxopentanoate + NAD+ + H2O <=> Glutarate + NADH + H+ (R02401, EC 1.2.1.20). Catalysed by succinate-semialdehyde dehydrogenase / glutarate-semialdehyde dehydrogenase: ACP86_07545, gabD (ACP86_19575).
* Glutaryl-CoA <=> Crotonoyl-CoA. Glutaryl-CoA + Electron-transferring flavoprotein <=> Crotonoyl-CoA + Reduced electron-transferring flavoprotein + CO2 (R02488, EC 1.3.8.6). Catalysed by glutaryl-CoA dehydrogenase: ACP86_10425, ACP86_11300.
* L-Lysine <=> D-Lysine (R00460, EC 5.1.1.10). Catalysed by amino-acid racemase: ACP86_18030.
* Glycine <=> L-Serine. 5,10-Methylenetetrahydrofolate + Glycine + H2O <=> Tetrahydrofolate + L-Serine (R00945, EC 2.1.2.1). Catalysed by glycine hydroxymethyltransferase: glyA (ACP86_13855).
* Hydroxypyruvate <=> D-Glycerate. D-Glycerate + NAD+ <=> Hydroxypyruvate + NADH + H+ (R01388, EC 1.1.1.29, 1.1.1.81). Catalysed by glycerate dehydrogenase: ACP86_04890; glyoxylate/hydroxypyruvate reductase: ACP86_10435.
* 2-Phospho-D-glycerate <=> Phosphoenolpyruvate. 2-Phospho-D-glycerate <=> Phosphoenolpyruvate + H2O (R00658, EC 4.2.1.11). Catalysed by enolase 1/2/3: eno (ACP86_00925), eno (ACP86_17380).
* p-Tolualdehyde <=> Toluate. p-Tolualdehyde + NADP+ + H2O <=> Toluate + NADPH + H+ (R05289, EC 1.2.1.28). Catalysed by benzaldehyde dehydrogenase (NAD): ACP86_11910.
* 2-Methylbenzaldehyde <=> o-Toluate. 2-Methylbenzaldehyde + NADP+ + H2O <=> o-Toluate + NADPH + H+ (R05663, EC 1.2.1.28). Catalysed by benzaldehyde dehydrogenase (NAD): ACP86_11910.
* 3-Methylbenzaldehyde <=> m-Methylbenzoate. 3-Methylbenzaldehyde + NADP+ + H2O <=> m-Methylbenzoate + NADPH + H+ (R05664, EC 1.2.1.28). Catalysed by benzaldehyde dehydrogenase (NAD): ACP86_11910.
* Acetate <=> Acetyl-CoA. ATP + Acetate + CoA <=> AMP + Diphosphate + Acetyl-CoA (R00235, EC 6.2.1.1). Catalysed by acetyl-CoA synthetase: ACP86_15170, ACP86_15695.
* Formate + Tetrahydrofolate <=> 10-Formyltetrahydrofolate. Tetrahydrofolate + Formate + ATP <=> ADP + Orthophosphate + 10-Formyltetrahydrofolate (R00943, EC 6.3.4.3). Catalysed by formate--tetrahydrofolate ligase: ACP86_04145.
* 10-Formyltetrahydrofolate <=> 5,10-Methenyltetrahydrofolate. 5,10-Methenyltetrahydrofolate + H2O <=> 10-Formyltetrahydrofolate + H+ (R01655, EC 3.5.4.9). Catalysed by methylenetetrahydrofolate dehydrogenase (NADP+) / methenyltetrahydrofolate cyclohydrolase: ACP86_01095.
* 5,10-Methenyltetrahydrofolate <=> 5,10-Methylenetetrahydrofolate. 5,10-Methylenetetrahydrofolate + NADP+ <=> 5,10-Methenyltetrahydrofolate + NADPH (R01220, EC 1.5.1.5). Catalysed by methylenetetrahydrofolate dehydrogenase (NADP+) / methenyltetrahydrofolate cyclohydrolase: ACP86_01095.
* 5,10-Methylenetetrahydrofolate <=> 5-Methyltetrahydrofolate. 5-Methyltetrahydrofolate + NAD+ <=> 5,10-Methylenetetrahydrofolate + NADH + H+ (R07168, EC 1.5.1.54). Catalysed by methylenetetrahydrofolate reductase (NADH): ACP86_04150, ACP86_04780.
* 3-Oxopropanoate <=> Acetyl-CoA. 3-Oxopropanoate + CoA + NAD+ <=> Acetyl-CoA + CO2 + NADH + H+ (R00705, EC 1.2.1.18, 1.2.1.27). Catalysed by malonate-semialdehyde dehydrogenase (acetylating) / methylmalonate-semialdehyde dehydrogenase: ACP86_03520, ACP86_15625.
* 3-Oxopropanoate <=> Acetyl-CoA. 3-Oxopropanoate + CoA + NADP+ <=> Acetyl-CoA + CO2 + NADPH + H+ (R00706, EC 1.2.1.18). Catalysed by malonate-semialdehyde dehydrogenase (acetylating) / methylmalonate-semialdehyde dehydrogenase: ACP86_03520, ACP86_15625.
* D-Fructose 6-phosphate <=> D-Fructose 1,6-bisphosphate. ATP + D-Fructose 6-phosphate <=> ADP + D-Fructose 1,6-bisphosphate (R00756, EC 2.7.1.11). Catalysed by ATP-dependent phosphofructokinase / diphosphate-dependent phosphofructokinase: ACP86_14490.
* Oxaloacetate <=> Phosphoenolpyruvate. ATP + Oxaloacetate <=> ADP + Phosphoenolpyruvate + CO2 (R00341, EC 4.1.1.49). Catalysed by phosphoenolpyruvate carboxykinase (ATP): ACP86_08030.
* (S)-Malate <=> Pyruvate + CO2. (S)-Malate + NADP+ <=> Pyruvate + CO2 + NADPH + H+ (R00216, EC 1.1.1.40). Catalysed by malate dehydrogenase (oxaloacetate-decarboxylating)(NADP+): ACP86_13465.
* Benzaldehyde <=> Benzoate. Benzaldehyde + NAD+ + H2O <=> Benzoate + NADH + H+ (R01419, EC 1.2.1.28). Catalysed by benzaldehyde dehydrogenase (NAD): ACP86_11910.
* Nitrite <=> Ammonia. Ammonia + 3 NADP+ + 2 H2O <=> Nitrite + 3 NADPH + 3 H+ (R00789, EC 1.7.1.4). Catalysed by nitrite reductase [NAD(P)H] large subunit: ACP86_10125.
* Nitrous oxide <=> Nitrogen. Nitrogen + 2 Ferricytochrome c + H2O <=> Nitrous oxide + 2 Ferrocytochrome c + 2 H+ (R02804, EC 1.7.2.4). Catalysed by nitrous-oxide reductase: ACP86_05015.
* Acetaldehyde <=> Acetate. Acetaldehyde + NAD+ + H2O <=> Acetate + NADH + H+ (R00710, EC 1.2.1.3). Catalysed by aldehyde dehydrogenase (NAD+): ACP86_10465, ACP86_20375.
* Acetaldehyde <=> Acetate. Acetaldehyde + NADP+ + H2O <=> Acetate + NADPH + H+ (R00711, EC 1.2.1.-). Catalysed by aldehyde dehydrogenase: ACP86_06345.
* Glycolate <=> Glyoxylate. Glycolate + NADP+ <=> Glyoxylate + NADPH + H+ (R00465, EC 1.1.1.79). Catalysed by glyoxylate/hydroxypyruvate reductase: ACP86_10435.
* Glycolate <=> Glyoxylate. Glycolate + Oxygen <=> Glyoxylate + Hydrogen peroxide (R00475, EC 1.1.3.15). Catalysed by glycolate dehydrogenase FAD-linked subunit: ACP86_05610; glycolate dehydrogenase FAD-binding subunit: glcE (ACP86_05605); glycolate dehydrogenase iron-sulfur subunit: glcF (ACP86_05600).
* Glycolate <=> Glyoxylate. Glycolate + Acceptor <=> Glyoxylate + Reduced acceptor (R00476, EC 1.1.99.14). Catalysed by glycolate dehydrogenase FAD-linked subunit: ACP86_05610; glycolate dehydrogenase FAD-binding subunit: glcE; glycolate dehydrogenase iron-sulfur subunit: glcF.
* Glycolate <=> Glyoxylate. Glycolate + NAD+ <=> Glyoxylate + NADH + H+ (R00717, EC 1.1.1.29). Catalysed by glycerate dehydrogenase: ACP86_04890.
* (S)-Malate <=> Glyoxylate. (S)-Malate + CoA <=> Acetyl-CoA + H2O + Glyoxylate (R00472, EC 2.3.3.9). Catalysed by malate synthase: ACP86_01100.
* Pyruvate <=> Phosphoenolpyruvate. ATP + Pyruvate <=> ADP + Phosphoenolpyruvate (R00200, EC 2.7.1.40). Catalysed by pyruvate kinase: ACP86_01020.
* Pyruvate <=> Acetyl-CoA. Pyruvate + CoA + NAD+ <=> Acetyl-CoA + CO2 + NADH + H+ (R00209, EC 1.2.1.104). Catalysed by pyruvate dehydrogenase E1 component: aceE (ACP86_05730); dihydrolipoyl dehydrogenase: ACP86_06810, ACP86_18625; pyruvate dehydrogenase E2 component (dihydrolipoyllysine-residue acetyltransferase): ACP86_05725.
* Succinate semialdehyde <=> Succinate. Succinate semialdehyde + NAD+ + H2O <=> Succinate + NADH + H+ (R00713, EC 1.2.1.16). Catalysed by succinate-semialdehyde dehydrogenase / glutarate-semialdehyde dehydrogenase: ACP86_07545, gabD.
